Lactobacillus paracollinoides strain TMW 1.1995 (Tjmoutinho/Lactobacillus), a genome-scale metabolic model of Secundilactobacillus paracollinoides: subsystems with one or two reactions
The model file names no subsystems; reactions are grouped by the subsystem or pathway that their identifiers have in BiGG, VMH, KEGG or MetaCyc, so a group may be only a fragment of its pathway.

1. S-ribosylhomocysteine lyase, EC 4.4.1.21
   S-Ribosylhomocysteine => Homocysteine + 4-5-dihydroxy-2-3-pentanedione  (cytosol)
   Genes: 240427_._21_._peg_._1564 or 240427_._21_._peg_._1885
Subsystem: S-adenosyl-L-methionine cycle I

1. Guanosine aminohydrolase, EC 3.5.4.15
   H2O + H+ + Guanosine <=> NH3 + Xanthosine  (cytosol)
   Genes: 240427_._21_._peg_._1620
Subsystem: superpathway of purines degradation in plants

1. Spermidine:putrescine 4-aminobutyltransferase (propane-1,3-diamine-forming), EC 2.5.1.44, 2.5.1.45
   Putrescine + Spermidine <=> 1,3-Propanediamine + Homospermidine  (cytosol)
   Genes: 240427_._21_._peg_._746
Subsystem: homospermidine biosynthesis

1. 2-Hydroxy-6-oxo-octa-2,4-dienoate acylhydrolase, EC 3.7.1.-
   H2O + 2-Hydroxy-6-oxo-octa-2,4-dienoate <=> H+ + Propionate + Oxopent-4-enoate  (cytosol)
   Genes: 240427_._21_._peg_._1736
Subsystem: Ethylbenzene degradation

1. diphosphate phosphohydrolase, EC 3.6.1.1
   H2O + PPi => 2 Phosphate + H+  (cytosol)
   Genes: 240427_._21_._peg_._2749
Subsystem: (aminomethyl)phosphonate degradation

1. Putrescine:putrescine 4-aminobutyltransferase (ammonia-forming), EC 2.5.1.44
   2 Putrescine <=> NH3 + Homospermidine  (cytosol)
   Genes: 240427_._21_._peg_._746
Subsystem: Tropane, piperidine and pyridine alkaloid biosynthesis

1. CTP:ethanolamine-phosphate cytidylyltransferase, EC 2.7.7.14
   CTP + Ciliatine <=> PPi + H+ + CMPciliatine  (cytosol)
   Genes: 240427_._21_._peg_._2977
2. (2-Aminoethyl)phosphonate:pyruvate aminotransferase, EC 2.6.1.37
   Pyruvate + Ciliatine <=> L-Alanine + Phosphonoacetaldehyde  (cytosol)
   Genes: 240427_._21_._peg_._868 or 240427_._21_._peg_._869
Subsystem: Phosphonate and phosphinate metabolism

1. Fe2+:NAD+ oxidoreductase, EC 1.16.1.7
   NAD + H+ + 2 Fe2+ <=> NADH + 2 fe3  (cytosol)
   Genes: 240427_._21_._peg_._234
Subsystem: iron reduction and absorption

1. galactarate hydro-lyase (5-dehydro-4-deoxy-D-glucarate-forming), EC 4.2.1.42
   D-Mucic acid => H2O + 5-Dehydro-4-deoxy-D-glucarate  (cytosol)
   Genes: 240427_._21_._peg_._2868
2. rxn07493, EC 2.7.7.-, 2.7.7.69
   Phosphate + H+ + GDP-L-galactose <=> GDP + L-Galactose 1-phosphate  (cytosol)
   Genes: 240427_._21_._peg_._2725
Subsystem: Ascorbate and aldarate metabolism

1. 2-deoxy-D-gluconate 3-dehydrogenase, EC 1.1.1.125
   NAD + 2-Deoxy-D-gluconate <=> NADH + H+ + 3-Dehydro-2-deoxy-D-gluconate  (cytosol)
   Genes: 240427_._21_._peg_._1434 or 240427_._21_._peg_._702
Subsystem: 2-deoxy-D-glucose 6-phosphate degradation

1. N-(D-1-carboxyethyl)-beta-alanine:NAD+ oxidoreductase (beta-alanine-forming), EC 1.5.1.26
   H2O + NAD + beta-Alanopine <=> NADH + Pyruvate + H+ + beta-Alanine  (cytosol)
   Genes: 240427_._21_._peg_._2728
Subsystem: pyruvate fermentation to opines

1. L-Citrulline N5-carbamoyldihydrolase, EC 3.5.1.20
   H2O + 2 H+ + Citrulline <=> CO2 + NH3 + Ornithine  (cytosol)
   Genes: 240427_._21_._peg_._677
Subsystem: L-proline biosynthesis II (from arginine)

1. UDP-N-acetyl-D-mannosamine:N-acetyl-beta-D-glucosaminyldiphosphoundecaprenol beta-1,4-N-acetylmannosaminyltransferase, EC 2.4.1.187
   UDP-N-acetyl-D-mannosamine + Undecaprenyl diphospho N-acetyl-glucosamine <=> UDP + N-Acetyl-beta-D-mannosaminyl-1,4-N-acetyl-D- glucosaminyldiphosphoundecaprenol  (cytosol)
   Genes: 240427_._21_._peg_._77
Subsystem: poly(ribitol phosphate) wall teichoic acid biosynthesis I (B. subtilis)

1. rxn07312, EC 2.1.1.41
   S-Adenosyl-L-methionine + Cycloartenol <=> S-Adenosyl-homocysteine + H+ + 24-Methylenecycloartanol  (cytosol)
   Genes: 240427_._21_._peg_._2727
2. S-Adenosyl-L-methionine:zymosterol C-methyltransferase, EC 2.1.1.41
   S-Adenosyl-L-methionine + Zymosterol <=> S-Adenosyl-homocysteine + H+ + Fecosterol  (cytosol)
   Genes: 240427_._21_._peg_._2727
Subsystem: Steroid biosynthesis

1. Sphingomyelin cholinephosphohydrolase, EC 3.1.4.12
   H2O + Sphingomyelin <=> H+ + Ceramide + Phosphocholine  (cytosol)
   Genes: 240427_._21_._peg_._685
2. Acylneuraminyl hydrolase, EC 3.2.1.18
   Neu5Ac + Cerebroside <=> H2O + GM4  (cytosol)
   Genes: 240427_._21_._peg_._1546
Subsystem: Sphingolipid metabolism

1. sucrose:sucrose 1'-beta-D-fructosyltransferase, EC 2.4.1.99
   2 Sucrose <=> D-Glucose + 1F-beta-D-Fructosylsucrose  (cytosol)
   Genes: 240427_._21_._peg_._268 or 240427_._21_._peg_._76
Subsystem: fructan biosynthesis

1. glycerol transport in/out via diffusion reversible
   Glycerol [cytosol] <=> Glycerol [extracellular]
   Genes: 240427_._21_._peg_._1433 or 240427_._21_._peg_._1753 or 240427_._21_._peg_._316 or 240427_._21_._peg_._317 or 240427_._21_._peg_._3196
Subsystem: glycerol degradation I

1. ATP:3'-dephospho-CoA 5-triphosphoribosyltransferase, EC 2.4.2.52, 2.7.8.25
   ATP + Dephospho-CoA <=> Adenine + 2'-(5''-triphosphoribosyl)-3'-dephospho-CoA  (cytosol)
   Genes: 240427_._21_._peg_._2317
Subsystem: citrate lyase activation

1. rxn03762, EC 2.5.1.66
   L-Arginine + Glyceraldehyde3-phosphate <=> Phosphate + H+ + L-N2-(2-Carboxyethyl)arginine  (cytosol)
   Genes: 240427_._21_._peg_._111 or 240427_._21_._peg_._2327
Subsystem: Clavulanic acid biosynthesis

1. Acylamide aminohydrolase, EC 3.5.1.4
   H2O + Benzamide => NH3 + Benzoate  (cytosol)
   Genes: 240427_._21_._peg_._1563
2. rxn07622, EC 3.7.1.-
   H2O + Dihydrophloroglucinol <=> H+ + 3-Hydroxy-5-oxohexanoate  (cytosol)
   Genes: 240427_._21_._peg_._1736
Subsystem: Aminobenzoate degradation

1. (S)-3-Hydroxybutanoyl-CoA:NADP+ oxidoreductase, EC 1.1.1.157, 1.1.1.36
   NADP + 3-Hydroxybutanoyl-CoA <=> NADPH + 2 H+ + Acetoacetyl-CoA  (cytosol)
   Genes: 240427_._21_._peg_._1030 or 240427_._21_._peg_._170 or 240427_._21_._peg_._209 or 240427_._21_._peg_._3215
Subsystem: acetyl-CoA fermentation to butanoate II

1. acetyl-CoA:acetoacetyl-CoA C-acetyltransferase (thioester-hydrolysing, carboxymethyl-forming), EC 2.3.3.10, 4.1.3.5
   H2O + Acetyl-CoA + Acetoacetyl-CoA => CoA + H+ + HMG-CoA  (cytosol)
   Genes: 240427_._21_._peg_._2521
Subsystem: Synthesis and degradation of ketone bodies

1. D-glucose transport in via proton symport
   D-Glucose [extracellular] + H+ [extracellular] <=> D-Glucose [cytosol] + H+ [cytosol]
   Genes: 240427_._21_._peg_._1901 or 240427_._21_._peg_._3336
Subsystem: 1,3-propanediol biosynthesis (engineered)

1. ATP:lipoate adenylyltransferase, EC 2.7.7.63
   ATP + Lipoate <=> PPi + Lipoyl-AMP  (cytosol)
   Genes: 240427_._21_._peg_._1801 or 240427_._21_._peg_._762 or 240427_._21_._peg_._763
Subsystem: Lipoic acid metabolism

1. rxn06905, EC 3.7.1.-
   H2O + 6-Oxo-2-hydroxy-7-(4'-chlorophenyl)-3,8,8-trichloroocta-2E,4E,7E- trienoate <=> H+ + 2-(4'-Chlorophenyl)-3,3-dichloropropenoate + 2-Hydroxy-3-chloropenta-2,4-dienoate  (cytosol)
   Genes: 240427_._21_._peg_._1736
Subsystem: DDT degradation

1. selenophosphate:L-seryl-tRNASec selenium transferase, EC 2.9.1.1
   H+ + Selenophosphate + L-Seryl-tRNA(Sec) <=> Phosphate + L-Selenocysteinyl-tRNA(Sec)  (cytosol)
   Genes: 240427_._21_._peg_._1710 or 240427_._21_._peg_._2243
Subsystem: Selenocompound metabolism

1. trans-3-Chloro-2-propene-1-ol:NAD+ oxidoreductase, EC 1.1.1.1
   NAD + trans-3-Chloro-2-propene-1-ol <=> NADH + H+ + 3-Chloroallyl aldehyde  (cytosol)
   Genes: 240427_._21_._peg_._1111 or 240427_._21_._peg_._1122 or 240427_._21_._peg_._1637 or 240427_._21_._peg_._2286 or 240427_._21_._peg_._2622 or 240427_._21_._peg_._2677 or 240427_._21_._peg_._2742 or 240427_._21_._peg_._2968 or 240427_._21_._peg_._791
2. cis-3-Chloro-2-propene-1-ol:NAD+ oxidoreductase, EC 1.1.1.1
   NAD + cis-3-Chloro-2-propene-1-ol <=> NADH + H+ + cis-3-Chloroallyl aldehyde  (cytosol)
   Genes: 240427_._21_._peg_._1111 or 240427_._21_._peg_._1122 or 240427_._21_._peg_._1637 or 240427_._21_._peg_._2286 or 240427_._21_._peg_._2622 or 240427_._21_._peg_._2677 or 240427_._21_._peg_._2742 or 240427_._21_._peg_._2968 or 240427_._21_._peg_._791
Subsystem: Chloroalkane and chloroalkene degradation

1. S-Adenosyl-L-methionine:5,7,4'-trihydroxyflavone 4'-O-methyltransferase, EC 2.1.1.75
   S-Adenosyl-L-methionine + Apigenin <=> S-Adenosyl-homocysteine + H+ + Acacetin  (cytosol)
   Genes: 240427_._21_._peg_._1282
Subsystem: Flavone and flavonol biosynthesis

1. Farnesyl diphosphate:Isopentenyl diphosphate farnesyl cistransferase, EC 2.5.1.-
   Isopentenyldiphosphate + Farnesyldiphosphate => PPi + H+ + trans,trans,cis-Geranylgeranyl diphosphate  (cytosol)
   Genes: 240427_._21_._peg_._2537
Subsystem: rubber biosynthesis

1. nitrite:NADP+ oxidoreductase, EC 1.7.1.2, 1.7.1.3
   H2O + NADP + Nitrite <=> NADPH + H+ + Nitrate  (cytosol)
   Genes: 240427_._21_._peg_._524
Subsystem: Nitrogen metabolism

1. N6-D-Biotinyl-L-lysine amidohydrolase, EC 3.5.1.12
   H2O + Biocytin <=> L-Lysine + BIOT  (cytosol)
   Genes: 240427_._21_._peg_._566
Subsystem: Biotin metabolism

1. dimethylallyl-diphosphate:leachianone-G 2''-dimethylallyltransferase, EC 2.5.1.71
   DMAPP + Leachianone G <=> PPi + H+ + Sophoraflavanone G  (cytosol)
   Genes: 240427_._21_._peg_._2944
Subsystem: sophoraflavanone G biosynthesis

1. rxn11040, EC 1.1.1.343, 1.1.1.44
   NAD + 6-Phospho-D-gluconate <=> NADH + CO2 + D-Ribulose5-phosphate  (cytosol)
   Genes: 240427_._21_._peg_._1171 or 240427_._21_._peg_._151
Subsystem: heterolactic fermentation

1. F(1)-ATPase, EC 3.6.3.14, 7.1.2.2
   ADP [cytosol] + Phosphate [cytosol] + 4 H+ [extracellular] <=> H2O [cytosol] + ATP [cytosol] + 3 H+ [cytosol]
   Genes: 240427_._21_._peg_._2321 and 240427_._21_._peg_._2322 and 240427_._21_._peg_._2323 and 240427_._21_._peg_._2324 and 240427_._21_._peg_._2325
Subsystem: ATP biosynthesis

1. S-adenosyl-L-methionine:uroporphyrinogen-III C-methyltransferase, EC 2.1.1.107
   S-Adenosyl-L-methionine + UroporphyrinogenIII <=> S-Adenosyl-homocysteine + H+ + Precorrin 1  (cytosol)
   Genes: 240427_._21_._peg_._1739
2. S-adenosyl-L-methionine:precorrin-1 C-methyltransferase, EC 2.1.1.107
   S-Adenosyl-L-methionine + Precorrin 1 <=> S-Adenosyl-homocysteine + Precorrin 2  (cytosol)
   Genes: 240427_._21_._peg_._1739
Subsystem: adenosylcobalamin biosynthesis II (aerobic)

1. alanine racemase, EC 5.1.1.1
   L-Alanine <=> D-Alanine  (cytosol)
   Genes: 240427_._21_._peg_._103 or 240427_._21_._peg_._3014
2. D-AlanineD-Alanine ligase (ADP-forming), EC 6.3.2.4
   ATP + 2 D-Alanine => ADP + Phosphate + H+ + Ala-Ala  (cytosol)
Subsystem: D-Alanine metabolism

1. 2-Hydroxy-6-oxo-(2'-aminophenyl)-hexa-2,4-dienoate benzoylhydrolase, EC 3.7.1.-, 3.7.1.13
   H2O + 2-Hydroxy-6-oxo-(2'-aminophenyl)-hexa-2,4-dienoate <=> H+ + Anthranilate + Oxopent-4-enoate  (cytosol)
   Genes: 240427_._21_._peg_._1736
Subsystem: Dioxin degradation

1. CTP:3-deoxy-D-manno-octulosonate cytidylyltransferase, EC 2.7.7.38
   CTP + KDO => PPi + H+ + CMP-KDO  (cytosol)
   Genes: 240427_._21_._peg_._2538
Subsystem: Lipopolysaccharide biosynthesis

1. D-lactate dehydrogenase, EC 1.1.-.-, 1.1.2.4, 1.1.5.-
   D-Lactate + Ubiquinone-8 => Pyruvate + Ubiquinol-8  (cytosol)
   Genes: 240427_._21_._peg_._1715 or 240427_._21_._peg_._2167 or 240427_._21_._peg_._2530 or 240427_._21_._peg_._2783
Subsystem: superpathway of methylglyoxal degradation

1. 2'-hydroxybiphenyl-2-sulfinate sulfohydrolase, EC 3.13.1.3
   H2O + 2'-Hydroxybiphenyl-2-sulfinate <=> Sulfite + 2-Biphenylol  (cytosol)
   Genes: 240427_._21_._peg_._559 or 240427_._21_._peg_._560
Subsystem: dibenzothiophene desulfurization

1. (3S)-3-Hydroxyacyl-CoA:NAD+ oxidoreductase, EC 1.1.1.35
   NAD + (Hydroxymethylphenyl)succinyl-CoA <=> NADH + H+ + Benzoylsuccinyl-CoA  (cytosol)
   Genes: 240427_._21_._peg_._1030 or 240427_._21_._peg_._170 or 240427_._21_._peg_._209 or 240427_._21_._peg_._3215 or 240427_._21_._peg_._384
Subsystem: Toluene degradation

1. violaxanthin-neoxanthin isomerase (epoxide-opening), EC 5.3.99.9
   Violaxanthin <=> Neoxanthin  (cytosol)
   Genes: 240427_._21_._peg_._2143 or 240427_._21_._peg_._319
2. violaxanthin-neoxanthin isomerase (epoxide-opening), EC 5.3.99.9
   9'-cis-Neoxanthin <=> 9-cis-Violaxanthin  (cytosol)
   Genes: 240427_._21_._peg_._2143 or 240427_._21_._peg_._319
Subsystem: Carotenoid biosynthesis

1. (Z)-phenylacetaldehyde-oxime hydro-lyase, EC 4.99.1.7
   (Z)-Phenylacetaldehyde oxime <=> H2O + Benzyl cyanide  (cytosol)
   Genes: 240427_._21_._peg_._103
Subsystem: Cyanoamino acid metabolism

1. Trichloroethanol:NAD+ oxidoreductase, EC 1.1.1.1
   NADH + H+ + Chloral hydrate <=> H2O + NAD + Trichloroethanol  (cytosol)
   Genes: 240427_._21_._peg_._1111 or 240427_._21_._peg_._1122 or 240427_._21_._peg_._1637 or 240427_._21_._peg_._2286 or 240427_._21_._peg_._2622 or 240427_._21_._peg_._2677 or 240427_._21_._peg_._2742 or 240427_._21_._peg_._2968 or 240427_._21_._peg_._791
Subsystem: Metabolism of xenobiotics by cytochrome P450

1. CMP-N-acetylneuraminate:alpha-N-acetylneuraminyl-2,3-beta-D-galactoside alpha-2,8-N-acetylneuraminyltransferase, EC 2.4.99.8
   CMP-N-acetylneuraminate + GM3 <=> CMP + H+ + GD3  (cytosol)
   Genes: 240427_._21_._peg_._2910
Subsystem: Glycosphingolipid biosynthesis - ganglio series

1. S-methylmethionine homocysteine transmethylase, EC 2.1.1.10
   Homocysteine + S-Methyl-L-methionine <=> 2 L-Methionine + H+  (cytosol)
   Genes: 240427_._21_._peg_._1382 or 240427_._21_._peg_._1679
Subsystem: L-methionine salvage from L-homocysteine

1. 2-Isopentenyl-diphosphate:ATP delta2-isopentenyltransferase, EC 2.5.1.-, 2.5.1.112
   ATP + DMAPP <=> PPi + H+ + Isopentenyl-ATP  (cytosol)
   Genes: 240427_._21_._peg_._830
2. 2-Isopentenyl-diphosphate:ADP delta2-isopentenyltransferase, EC 2.5.1.-, 2.5.1.112
   ADP + DMAPP <=> PPi + H+ + Isopentenyl-ADP  (cytosol)
   Genes: 240427_._21_._peg_._830
Subsystem: Zeatin biosynthesis

1. acyl-coenzyme A ligase, EC 6.2.1.3
   ATP + CoA + ocdca => PPi + AMP + H+ + strcoa  (cytosol)
   Genes: 240427_._21_._peg_._2125
2. acyl-coenzyme A ligase, EC 6.2.1.3
   ATP + CoA + Myristic acid => PPi + AMP + H+ + Myristoyl-CoA  (cytosol)
   Genes: 240427_._21_._peg_._2125
Subsystem: long-chain fatty acid activation

1. rxn04658, EC 1.2.1.-
   NADPH + H+ + N2-Acetyl-L-aminoadipyl-delta-phosphate => NADP + Phosphate + N2-Acetyl-L-aminoadipate semialdehyde  (cytosol)
   Genes: 240427_._21_._peg_._1811
Subsystem: L-lysine biosynthesis V

1. (2E,6E)-farnesyl-diphosphate lyase [(3E,6E)-alpha-farnesene-forming], EC 4.2.3.46
   Farnesyldiphosphate <=> PPi + H+ + alpha-Farnesene  (cytosol)
   Genes: 240427_._21_._peg_._828
Subsystem: Sesquiterpenoid and triterpenoid biosynthesis

1. 5-fluorouridine monophosphate:diphosphate phospho-alpha-D-ribosyl-transferase, EC 2.4.2.10
   PRPP + 5-FU <=> PPi + 5-Fluorouridine monophosphate  (cytosol)
   Genes: 240427_._21_._peg_._3047
2. 5'-deoxy-5-fluorocytidine aminohydrolase, EC 3.5.4.5
   H2O + H+ + 5'-Deoxy-5-fluorocytidine <=> NH3 + Doxifluridine  (cytosol)
   Genes: 240427_._21_._peg_._1952 or 240427_._21_._peg_._2913
Subsystem: Drug metabolism - other enzymes

1. AMID5, EC 3.5.1.4
   H2O + Acrylamide => NH3 + Acrylate  (cytosol)
   Genes: 240427_._21_._peg_._1563
Subsystem: Styrene degradation

1. methyloxaloacetate carboxy-lyase (2-oxobutanoate-forming), EC 4.1.1.3
   CO2 + 2-Oxobutyrate <=> H+ + Methyloxaloacetate  (cytosol)
   Genes: 240427_._21_._peg_._2863
Subsystem: C5-Branched dibasic acid metabolism

1. ATP:Sedoheptulose 7-phosphate 1-phosphotransferase, EC 2.7.1.11
   ATP + Sedoheptulose7-phosphate <=> ADP + H+ + Sedoheptulose 1,7-bisphosphate  (cytosol)
   Genes: 240427_._21_._peg_._2062 or 240427_._21_._peg_._3033
Subsystem: sedoheptulose bisphosphate bypass

1. D-glucose-6-phosphate:NADP+ 1-oxidoreductase, EC 1.1.1.363, 1.1.1.49
   NADP + D-glucose-6-phosphate <=> NADPH + H+ + 6-phospho-D-glucono-1-5-lactone  (cytosol)
   Genes: 240427_._21_._peg_._1177
Subsystem: pentose phosphate pathway (oxidative branch) I

1. D-Arabinonate hydro-lyase, EC 4.2.1.5
   D-Arabinonate <=> H2O + 2-Dehydro-3-deoxy-D-xylonate  (cytosol)
   Genes: 240427_._21_._peg_._1182
Subsystem: superpathway of pentose and pentitol degradation

1. (S)-3-methyl-2-oxopentanoate:NAD+ 2-oxidoreductase (CoA-methylbutanoylating), EC 1.2.1.-, 1.2.1.25
   NAD + CoA + 3MOP => NADH + CO2 + 2-Methylbutyryl-CoA  (cytosol)
Subsystem: L-isoleucine degradation I

1. UDP-N-acetyl-D-glucosamine:undecaprenyl-phosphate N-acetyl-D-glucosamine phosphotransferase, EC 2.7.8.33
   UDP-N-acetylglucosamine + Undecaprenylphosphate => UMP + Undecaprenyl diphospho N-acetyl-glucosamine  (cytosol)
Subsystem: enterobacterial common antigen biosynthesis

1. 4-methyl-2-oxopentanoate:NAD+ oxidoreductase (CoA-mehtylpropanoylating), EC 1.2.1.25
   NAD + CoA + 4MOP => NADH + CO2 + Isovaleryl-CoA  (cytosol)
Subsystem: L-leucine degradation I